Ubiquinone and other terpenoid-quinone biosynthesis in an organism or community that the file does not name
Subsystem of HOT1A3_Union_nogap_model_SEED_model (wosnat/HOT1A3-model), a genome-scale metabolic model of an organism or community that the file does not name. It holds 28 reactions and 36 genes.
The model file names no subsystems; reactions are grouped by the subsystem or pathway that their identifiers have in BiGG, VMH, KEGG or MetaCyc, so a group may be only a fragment of its pathway.

1. 4 hydroxy 3 polyprenylbenzoate carboxy lyase, EC 4.1.1.-
   CO2 + 2-Polyprenylphenol <-> H+ + 4-Hydroxy-3-polyprenylbenzoate  (cytosol_0)
   Genes: ACZ81_RS00880 or ACZ81_RS17430

2. rxn04673, EC 2.5.1.-
   1-4-Dihydroxy-2-naphthoate + Phytyl diphosphate -> CO2 + PPi + 2 H+ + Demethylphylloquinone  (cytosol_0)
   Genes: ACZ81_RS04850

3. rxn04674, EC 2.1.1.163
   S-Adenosyl-L-methionine + Demethylphylloquinone -> S-Adenosyl-homocysteine + H+ + Vitamin K1  (cytosol_0)
   Genes: ACZ81_RS17515 or ACZ81_RS06675

4. 3-demethylubiquinone-9 3-o-methyltransferase, EC 2.1.1.64
   S-Adenosyl-L-methionine + 2-Octaprenyl-3-methyl-5-hydroxy-6-methoxy-1,4-benzoquinone <-> S-Adenosyl-homocysteine + H+ + Ubiquinone-8  (cytosol_0)
   Genes: ACZ81_RS10695 or ACZ81_RS18250

5. rxn03391, EC 2.1.1.201
   S-Adenosyl-L-methionine + 2-Hexaprenyl-6-methoxy-1,4-benzoquinone <-> S-Adenosyl-homocysteine + H+ + 2-Hexaprenyl-3-methyl-6-methoxy-1,4-benzoquinone  (cytosol_0)
   Genes: ACZ81_RS17515

6. rxn07332, EC 2.1.1.-, 2.1.1.295
   S-Adenosyl-L-methionine + 2-Methyl-6-phytylquinol <-> S-Adenosyl-homocysteine + H+ + 2,3-Dimethyl-5-phytylquinol  (cytosol_0)
   Genes: ACZ81_RS08365 or ACZ81_RS13490

7. S adenosyl L methionine 2 nonaprenyl 3 methyl 5 hydroxy 6 methoxy 1 4 benzoquinone 3 O methyltransferase, EC 2.1.1.64
   S-Adenosyl-L-methionine + 3-Demethylubiquinone-9 <-> S-Adenosyl-homocysteine + Ubiquinone-9  (cytosol_0)
   Genes: ACZ81_RS18250 or ACZ81_RS10695

8. S adenosyl L methionine 3 all trans octaprenylbenzene 1 2 diol 2 O methyltransferase, EC 2.1.1.222
   S-Adenosyl-L-methionine + 2-Octaprenyl-6-hydroxyphenol <-> S-Adenosyl-homocysteine + H+ + 2-Octaprenyl-6-methoxyphenol  (cytosol_0)
   Genes: ACZ81_RS10695 or ACZ81_RS18250

9. rxn03396, EC 1.14.13.-
   NADPH + O2 + 2-Octaprenyl-6-methoxyphenol -> H2O + NADP + H+ + 2-Octaprenyl-6-methoxy-1,4-benzoquinone  (cytosol_0)
   Genes: ACZ81_RS14545

10. rxn03397_c0, EC 2.1.1.201
   S-Adenosyl-L-methionine + 2-Octaprenyl-6-methoxy-1,4-benzoquinone -> S-Adenosyl-homocysteine + H+ + 2-Octaprenyl-3-methyl-6-methoxy-1,4-benzoquinone  (cytosol_0)
   Genes: ACZ81_RS17515

11. 2 Octaprenyl 3 methyl 6 methoxy 1 4 benzoquinone NADPH2 oxygen oxidoreductase, EC 1.14.13.-
   NADPH + O2 + H+ + 2-Octaprenyl-3-methyl-6-methoxy-1,4-benzoquinone -> H2O + NADP + 2-Octaprenyl-3-methyl-5-hydroxy-6-methoxy-1,4-benzoquinone  (cytosol_0)
   Genes: ACZ81_RS07170

12. rxn03392, EC 1.14.13.-
   NADPH + O2 + 2-Hexaprenyl-3-methyl-6-methoxy-1,4-benzoquinone -> H2O + NADP + 2-Hexaprenyl-3-methyl-5-hydroxy-6-methoxy-1,4-benzoquinone  (cytosol_0)
   Genes: ACZ81_RS08865

13. 3 4 hydroxyphenyllactate hydro lyase 4 coumarate forming, EC 4.2.1.-
   HPL <-> H2O + 4-Coumarate  (cytosol_0)
   Genes: ACZ81_RS00075

14. 2-succinyl-6-hydroxy-2,4-cyclohexadiene-1-carboxylate synthase, EC 4.2.99.20
   2-Succinyl-5-enolpyruvyl-6-hydroxy-3-cyclohexene-1-carboxylate -> Pyruvate + SHCHC  (cytosol_0)
   Genes: ACZ81_RS14850 or ACZ81_RS12600 or ACZ81_RS18750 or ACZ81_RS01215 or ACZ81_RS08665

15. 1R 6R 6 hydroxy 2 succinylcyclohexa 2 4 diene 1 carboxylate hydrolyase 2 succinylbenzoate forming, EC 4.2.1.113
   SHCHC -> H2O + Succinylbenzoate  (cytosol_0)
   Genes: ACZ81_RS15300

16. O-Succinylbenzoate:CoA ligase (AMP-forming), EC 6.2.1.26
   ATP + CoA + Succinylbenzoate -> PPi + AMP + H+ + Succinylbenzoyl-CoA  (cytosol_0)
   Genes: ACZ81_RS12595 or ACZ81_RS03410 or ACZ81_RS12340 or ACZ81_RS16200 or ACZ81_RS11530 or ACZ81_RS03600

17. 4 2 carboxyphenyl 4 oxobutanoyl CoA dehydratase cyclizing, EC 4.1.3.36
   H+ + Succinylbenzoyl-CoA -> H2O + 1,4-Dihydroxy-2-naphthoyl-CoA  (cytosol_0)
   Genes: ACZ81_RS08250

18. L-Tyrosine:2-oxoglutarate aminotransferase, EC 2.6.1.1, 2.6.1.5, 2.6.1.57
   2-Oxoglutarate + L-Tyrosine <-> L-Glutamate + p-hydroxyphenylpyruvate  (cytosol_0)
   Genes: ACZ81_RS11420 or ACZ81_RS10510 or ACZ81_RS11065 or ACZ81_RS16165 or ACZ81_RS11380 or ACZ81_RS12715

19. 4 Hydroxyphenylpyruvate oxygen oxidoreductase hydroxylating decarboxylating, EC 1.13.11.27
   O2 + p-hydroxyphenylpyruvate -> CO2 + Homogentisate  (cytosol_0)
   Genes: ACZ81_RS07490

20. phytyl diphosphate homogentisate phytyltransferase decarboxylating, EC 2.5.1.-, 2.5.1.115
   Homogentisate + Phytyl diphosphate -> CO2 + PPi + 2-Methyl-6-phytylquinol  (cytosol_0)
   Genes: ACZ81_RS04850

21. chorismate pyruvate-lyase (4-hydroxybenzoate-forming), EC 4.1.3.40
   Chorismate -> Pyruvate + 4-Hydroxybenzoate  (cytosol_0)
   Genes: ACZ81_RS00335

22. solanesyl-diphosphate:4-hydroxybenzoate nonaprenyltransferase, EC 2.5.1.39
   4-Hydroxybenzoate + Solanesyl diphosphate -> PPi + H+ + Nonaprenyl-4-hydroxybenzoate  (cytosol_0)
   Genes: ACZ81_RS00340

23. rxn03894, EC 2.5.1.-, 2.5.1.39
   4-Hydroxybenzoate + all-trans-Hexaprenyl diphosphate -> PPi + H+ + 3-Hexaprenyl-4-hydroxybenzoate  (cytosol_0)
   Genes: ACZ81_RS04850 or ACZ81_RS00340

24. all trans octaprenyl diphosphate 4 hydroxybenzoate 3 octaprenyltransferase, EC 2.5.1.-, 2.5.1.39
   4-Hydroxybenzoate + Farnesylfarnesylgeraniol -> PPi + H+ + 3-Octaprenyl-4-hydroxybenzoate  (cytosol_0)
   Genes: ACZ81_RS00340 or ACZ81_RS04850

25. 3 octaprenyl 4 hydroxybenzoate carboxy lyase, EC 4.1.1.-
   H+ + 3-Octaprenyl-4-hydroxybenzoate -> CO2 + 2-Octaprenylphenol  (cytosol_0)
   Genes: ACZ81_RS17430 or ACZ81_RS00880

26. rxn03394, EC 1.14.13.-
   NADPH + O2 + H+ + 2-Octaprenylphenol -> H2O + NADP + 2-Octaprenyl-6-hydroxyphenol  (cytosol_0)
   Genes: ACZ81_RS14540

27. S adenosyl L methione demethylmenaquinone methyltransferase, EC 2.1.1.163
   S-Adenosyl-L-methionine + 2dmmq7 -> S-Adenosyl-homocysteine + H+ + mql7  (cytosol_0)
   Genes: ACZ81_RS06675 or ACZ81_RS17515

28. R08783, EC 2.1.1.-
   S-Adenosyl-L-methionine + 2-Methyl-6-solanyl-1,4-benzoquinol -> S-Adenosyl-homocysteine + 3 H+ + Plastoquinone A  (cytosol_0)
   Genes: ACZ81_RS13490 or ACZ81_RS08365

Genes: ACZ81_RS00880, ACZ81_RS17430, ACZ81_RS04850, ACZ81_RS00075, ACZ81_RS10695, ACZ81_RS18250, ACZ81_RS00340, ACZ81_RS17515, ACZ81_RS14850, ACZ81_RS12600, ACZ81_RS18750, ACZ81_RS01215, ACZ81_RS08665, ACZ81_RS11420, ACZ81_RS10510, ACZ81_RS11065, ACZ81_RS16165, ACZ81_RS11380, ACZ81_RS12715, ACZ81_RS00335, ACZ81_RS07170, ACZ81_RS08865, ACZ81_RS07490, ACZ81_RS08365, ACZ81_RS13490, ACZ81_RS06675, ACZ81_RS08250, ACZ81_RS14540, ACZ81_RS12595, ACZ81_RS03410, ACZ81_RS12340, ACZ81_RS16200, ACZ81_RS11530, ACZ81_RS03600, ACZ81_RS15300, ACZ81_RS14545